AGORA2 Enterococcus faecalis 12030: Arginine and proline metabolism
Organism: Enterococcus faecalis 12030
15 reactions and 20 genes.

1. 5-deoxyadenosine nuclosidase
   5-Deoxyadenosine + H2O -> 5-deoxyribose + Adenine  (cytosol)

2. Adenosylmethionine Decarboxylase, EC 4.1.1.50
   S-Adenosyl-L-methionine + H+ -> S-Adenosylmethioninamine + CO2  (cytosol)

3. Agmantine deiminase, EC 3.5.3.12
   agmatinium(2+) + H2O -> N-Carbamoylputrescine + Ammonium  (cytosol)
   Genes: WM5_RS09220

4. Arginine deiminase, EC 3.5.3.6
   L-arginine + H2O -> L-citrulline + Ammonium  (cytosol)
   Genes: WM5_RS04215

5. Carbamate kinase, EC 2.7.2.2
   ATP + CO2 + Ammonium <-> ADP + Carbamoyl phosphate + 2 H+  (cytosol)
   Genes: WM5_RS04225 or WM5_RS16730 or WM5_RS09225 or WM5_RS05170

6. L-Erythro-4-Hydroxyglutamate:2-Oxoglutarate Aminotransferase, EC 2.6.1.1
   2-Oxoglutarate + erythro-4-hydroxy-L-glutamate(1-) -> 4-hydroxy-2-oxoglutarate(2-) + L-glutamate  (cytosol)
   Genes: WM5_RS09990 or WM5_RS04270 or WM5_RS15975

7. 2-dehydro-3-deoxy-phosphogluconate aldolase, EC 4.1.2.14
   4-hydroxy-2-oxoglutarate(2-) <-> glyoxylate + Pyruvate  (cytosol)
   Genes: (WM5_RS05350 or WM5_RS06935) and (WM5_RS06935 or WM5_RS05350)

8. glutamate 5-kinase, EC 2.7.2.11
   ATP + L-glutamate -> ADP + L-Glutamate 5-phosphate  (cytosol)
   Genes: 1169282.3.78.peg

9. Glutamate-5-semialdehyde dehydrogenase, reversible, EC 1.2.1.41
   L-Glutamate 5-phosphate + H+ + NADPH <-> L-Glutamate 5-semialdehyde + NADP+ + phosphate  (cytosol)
   Genes: 1169282.3.77.peg

10. ornithine transacetylase, EC 2.3.1.35
   N(2)-acetyl-L-ornithine + L-glutamate <-> N-acetyl-L-glutamate(2-) + Ornithine  (cytosol)
   Genes: 1169282.3.2648_17.peg or 1169282.3.641_17.peg

11. ornithine cyclodeaminase, EC 4.3.1.12
   Ornithine -> Ammonium + L-proline  (cytosol)
   Genes: 1169282.3.1030.peg or 1169282.3.154.peg

12. L-ProlineNADP+ 5-oxidoreductase, EC 1.5.1.2
   NADP+ + L-proline <-> 1-Pyrroline-5-carboxylate + 2 H+ + NADPH  (cytosol)
   Genes: WM5_RS10320 or WM5_RS16240

13. L-ProlineNAD+ 5-Oxidoreductase, EC 1.5.1.2, 1.5.99.8
   NAD+ + L-proline -> 1-Pyrroline-5-carboxylate + 2 H+ + NADH  (cytosol)
   Genes: WM5_RS16240 or WM5_RS10320

14. ornithine transaminase, EC 2.6.1.13
   2-Oxoglutarate + Ornithine -> L-Glutamate 5-semialdehyde + L-glutamate  (cytosol)

15. methylthioadenosine nucleosidase, EC 3.2.2.16
   5-Methylthioadenosine + H2O -> 5-Methylthio-D-ribose + Adenine  (cytosol)
   Genes: WM5_RS17385 and WM5_RS17385

Genes: WM5_RS09220, WM5_RS04215, WM5_RS04225, WM5_RS16730, WM5_RS09225, WM5_RS05170, WM5_RS05350, WM5_RS06935, WM5_RS09990, WM5_RS04270, WM5_RS15975, 1169282.3.77.peg, 1169282.3.78.peg, WM5_RS17385, 1169282.3.1030.peg, 1169282.3.154.peg, 1169282.3.2648_17.peg, 1169282.3.641_17.peg, WM5_RS10320, WM5_RS16240